AGORA2 Salmonella enterica subsp enterica serovar Typhimurium str ST1660 06: Pyruvate metabolism
Organism: Salmonella enterica subsp enterica serovar Typhimurium str ST1660 06
35 reactions and 67 genes.

1. S-(2-Hydroxyacyl)glutathione hydrolase (2HAGH)
   Water + S-(2-Hydroxyacyl)glutathione <=> 2-Hydroxy carboxylate + Reduced glutathione  (cytosol)
   Genes: WP_000286122.1

2. Lactoylglutathione Lyase (LGTHL), EC 4.4.1.5
   Reduced glutathione + methylglyoxal => (R)-S-lactoylglutathionate(1-)  (cytosol)
   Genes: AX02_RS11280 or WP_001673714.1 or WP_001237787.1

3. Hydroxyacylglutathione Hydrolase (GLYOX), EC 3.1.2.6
   Water + (R)-S-lactoylglutathionate(1-) => Reduced glutathione + proton + D-lactate  (cytosol)
   Genes: (WP_001052775.1 or AX02_RS05155) or WP_000286122.1

4. D-Lactate dehydrogenase irreversible (D_LACD), EC 1.1.2.4, 1.1.2.5
   2 Ferricytochrome c + D-lactate => 2 Ferrocytochrome C + 2 proton + Pyruvate  (cytosol)
   Genes: AX02_RS12395 or WP_000095232.1 or AX02_RS15555

5. 2-aceto-2-hydroxybutanoate synthase (ACHBS), EC 2.2.1.6
   2-Oxobutanoate + proton + Pyruvate => (S)-2-Aceto-2-hydroxybutanoate + Carbon dioxide  (cytosol)
   Genes: WP_000168439.1

6. acetylenedicarboxylate carboxy-lyase (pyruvate-forming) (ACTLDCCL)
   Acetylenedicarboxylate + Water + proton <=> Carbon dioxide + Pyruvate  (cytosol)
   Genes: WP_044815547.1

7. D-Lactate Dehydrogenase (LDH_D), EC 1.1.1.28
   D-lactate + Nicotinamide adenine dinucleotide <=> proton + Nicotinamide adenine dinucleotide - reduced + Pyruvate  (cytosol)
   Genes: (AX02_RS15555 or AX02_RS12395 or WP_000095232.1) or (AX02_RS12395 or WP_000095232.1 or AX02_RS15555)

8. pyruvate formate lyase (PFL), EC 2.3.1.54
   Coenzyme A + Pyruvate => Acetyl-CoA + Formate  (cytosol)
   Genes: (AX02_RS21360 or AX02_RS08755 or AX02_RS08250 or AX02_RS01220) or (AX02_RS08255 or AX02_RS08740)

9. acetaldehyde dehydrogenase (acetylating) (ACALD), EC 1.2.1.10
   Acetaldehyde + Coenzyme A + Nicotinamide adenine dinucleotide <=> Acetyl-CoA + proton + Nicotinamide adenine dinucleotide - reduced  (cytosol)
   Genes: AX02_RS12970 or AX02_RS17135

10. Acetyl-CoA:carbon-dioxide ligase (ADP-forming) (ACCOACL), EC 6.4.1.2
   Acetyl-CoA + Carboxybiotin-carboxyl-carrier protein => Holocarboxylase (biotin covalent bound to Lys residue of apoC) + Malonyl-CoA  (cytosol)
   Genes: AX02_RS05005 and AX02_RS16615

11. Pyruvate-flavodoxin oxidoreductase (EC 1.2.7.-) (POR4), EC 1.2.7.1
   Acetyl-CoA + Carbon dioxide + Reduced ferredoxin <=> Coenzyme A + Oxidized ferredoxin + proton + Pyruvate  (cytosol)
   Genes: AX02_RS12415

12. pyruvate oxidase (POX), EC 1.2.2.2
   Water + Pyruvate + Ubiquinone-8 => Acetate + Carbon dioxide + Ubiquinol-8  (cytosol)
   Genes: AX02_RS08540

13. acetate kinase (ACKr), EC 2.7.2.1
   Acetate + ATP <=> Acetyl phosphate + ADP  (cytosol)
   Genes: (AX02_RS21365 or WP_000095689.1 or AX02_RS16460) or (AX02_RS21365 or WP_001001853.1 or WP_000120647.1)

14. acylphosphatase (2) (ACYP_2), EC 3.6.1.7
   Acetyl phosphate + Water => Acetate + proton + hydrogenphosphate  (cytosol)
   Genes: AX02_RS09365

15. Pyrophosphate:acetate phosphotransferase (PPIACPT)
   Acetate + Diphosphate => Acetyl phosphate + hydrogenphosphate  (cytosol)
   Genes: WP_000855337.1 or AX02_RS03045 or WP_000428751.1 or AX02_RS06600

16. phosphotransacetylase (PTAr), EC 2.3.1.8
   Acetyl-CoA + hydrogenphosphate <=> Acetyl phosphate + Coenzyme A  (cytosol)
   Genes: WP_000582941.1 or WP_044815701.1 or AX02_RS16465

17. pyruvate decarboxylase (PYRDC), EC 4.1.1.1
   proton + Pyruvate => Acetaldehyde + Carbon dioxide  (cytosol)
   Genes: AX02_RS16825 or AX02_RS16825

18. pyruvate oxidase (PYROX), EC 1.2.3.3
   proton + O2 + hydrogenphosphate + Pyruvate => Acetyl phosphate + Carbon dioxide + Hydrogen peroxide  (cytosol)
   Genes: WP_000815313.1

19. D-lactate dehydrogenase (LDH_D2), EC 1.1.2.4
   D-lactate + Ubiquinone-8 => Pyruvate + Ubiquinol-8  (cytosol)
   Genes: AX02_RS12395 or WP_000095232.1 or AX02_RS15555

20. L-Citramalyl-CoA hydro-lyase (3SCITMCOAHL)
   (3S)-citramalyl-CoA(5-) <=> Water + itaconyl-CoA(5-)  (cytosol)
   Genes: AX02_RS24475

21. aldehyde dehydrogenase (aminoacetaldehyde, nad[c]) (AACGLYDH), EC 1.2.1.3
   Aminoacetaldehyde + Water + Nicotinamide adenine dinucleotide <=> Glycine + 2 proton + Nicotinamide adenine dinucleotide - reduced  (cytosol)
   Genes: WP_000153505.1 or WP_001097680.1 or AX02_RS20755

22. (R)-Acetoin racemase (ACTNR)
   (R)-Acetoin <=> (S)-Acetoin  (cytosol)
   Genes: AX02_RS01050 or AX02_RS22655 or WP_000816284.1 or WP_000600616.1

23. 2-Oxogluterate synthase (AKGS), EC 1.2.4.2, 1.8.1.4, 2.3.1.61
   Carbon dioxide + Nicotinamide adenine dinucleotide - reduced + Succinyl-CoA => 2-Oxoglutarate + Coenzyme A + Nicotinamide adenine dinucleotide  (cytosol)
   Genes: AX02_RS07675 or AX02_RS07680 or WP_000972957.1

24. alcohol dehydrogenase (glycerol) (ALCD19), EC 1.1.1.1
   D-Glyceraldehyde + proton + Nicotinamide adenine dinucleotide - reduced <=> Glycerol + Nicotinamide adenine dinucleotide  (cytosol)
   Genes: (AX02_RS12970 or WP_001058724.1 or WP_044815481.1 or AX02_RS11975 or AX02_RS03160 or WP_000864924.1) or WP_000843751.1

25. Alcohol Dehydrogenase (L-Lactaldehyde) (ALCD22_L), EC 1.1.1.21, 1.1.1.6
   (S)-lactaldehyde + Nicotinamide adenine dinucleotide => proton + methylglyoxal + Nicotinamide adenine dinucleotide - reduced  (cytosol)
   Genes: WP_000843751.1

26. 2-Hydroxyethylenedicarboxylate hydro-lyase (HEDCHL)
   enol-Oxaloacetate <=> Acetylenedicarboxylate + Water  (cytosol)
   Genes: WP_044815547.1

27. Lactaldehyde Dehydrogenase (LCADi), EC 1.2.1.22
   Water + (S)-lactaldehyde + Nicotinamide adenine dinucleotide => 2 proton + L-lactate + Nicotinamide adenine dinucleotide - reduced  (cytosol)
   Genes: AX02_RS00870

28. S lactate acetaldehyde lyase formate forming (LACL)
   L-lactate => Acetaldehyde + Formate  (cytosol)
   Genes: AX02_RS03595

29. L-Lactate dehydrogenase, irreversible (L_LACD)
   2 Ferricytochrome c + L-lactate => 2 Ferrocytochrome C + 2 proton + Pyruvate  (cytosol)
   Genes: AX02_RS23770

30. L-Lactate dehydrogenase (ubiquinone) (L_LACD2), EC 1.1.2.3
   L-lactate + Ubiquinone-8 => Pyruvate + Ubiquinol-8  (cytosol)
   Genes: AX02_RS23770

31. L-Lactate dehydrogenase (menaquinone) (L_LACD3), EC 1.1.2.3
   L-lactate + Menaquinone 8 => Menaquinol 8 + Pyruvate  (cytosol)
   Genes: AX02_RS23770

32. Lactaldehyde reductase (glycolaldehyde) (LCAR2)
   glycolaldehyde + proton + Nicotinamide adenine dinucleotide - reduced <=> 1,2-Ethanediol + Nicotinamide adenine dinucleotide  (cytosol)
   Genes: WP_000009249.1 or AX02_RS19895 or WP_000013565.1

33. Malic Enzyme (NADP) (ME2), EC 1.1.1.40
   L-malate + Nicotinamide adenine dinucleotide phosphate => Carbon dioxide + Nicotinamide adenine dinucleotide phosphate - reduced + Pyruvate  (cytosol)
   Genes: WP_000344297.1 or AX02_RS17185

34. Methylglyoxal Synthase (MGSA), EC 4.2.3.3
   Dihydroxyacetone phosphate => methylglyoxal + hydrogenphosphate  (cytosol)
   Genes: WP_000424187.1 or AX02_RS09330

35. phosphoenolpyruvate carboxylase (PPC), EC 4.1.1.31
   Carbon dioxide + Water + Phosphoenolpyruvate => proton + Oxaloacetate + hydrogenphosphate  (cytosol)
   Genes: WP_001005548.1 or AX02_RS01245

Genes: WP_000286122.1, AX02_RS24475, WP_000153505.1, WP_001097680.1, AX02_RS20755, AX02_RS12970, AX02_RS17135, AX02_RS05005, AX02_RS16615, WP_000168439.1, AX02_RS21365, WP_000095689.1, AX02_RS16460, WP_001001853.1, WP_000120647.1, WP_044815547.1, AX02_RS01050, AX02_RS22655, WP_000816284.1, WP_000600616.1, AX02_RS09365, AX02_RS07675, AX02_RS07680, WP_000972957.1, WP_001058724.1, WP_044815481.1, AX02_RS11975, AX02_RS03160, WP_000864924.1, WP_000843751.1, AX02_RS12395, WP_000095232.1, AX02_RS15555, WP_001052775.1, AX02_RS05155, AX02_RS03595, AX02_RS00870, WP_000009249.1, AX02_RS19895, WP_000013565.1, AX02_RS11280, WP_001673714.1, WP_001237787.1, AX02_RS23770, WP_000344297.1, AX02_RS17185, WP_000424187.1, AX02_RS09330, AX02_RS21360, AX02_RS08755, AX02_RS08250, AX02_RS01220, AX02_RS08255, AX02_RS08740, AX02_RS12415, AX02_RS08540, WP_001005548.1, AX02_RS01245, WP_000855337.1, AX02_RS03045, WP_000428751.1, AX02_RS06600, WP_000582941.1, WP_044815701.1, AX02_RS16465, AX02_RS16825, WP_000815313.1